Transport reactions in Homo sapiens (part 20 of 21)
Subsystem of blankName (saracardoso/Metabolic_Models), a genome-scale metabolic model of Homo sapiens. It holds 4034 reactions and 586 genes.

- ATP [cytosol] + H2O [cytosol] + Sm (D18:0/24:1), Sphingomyelin [cytosol] => ADP [cytosol] + H+ [cytosol] + Pi [cytosol] + Sm (D18:0/24:1), Sphingomyelin [extracellular]. Transport of Sphingomyelin (D18:0/24:1), Active Transport (EC 3.6.3.44), encoded by ABCB1 or ABCC1. Closed in the default model.
- Sm (D18:1/14:0), Sphingomyelin [cytosol] => Sm (D18:1/14:0), Sphingomyelin [extracellular]. Transport of Sphingomyelin (D18:1/14:0), no gene assigned. Closed in the default model.
- Sm (D18:1/14:0), Sphingomyelin [extracellular] => Sm (D18:1/14:0), Sphingomyelin [cytosol]. Transport of Sphingomyelin (D18:1/14:0), Vescicular Transport (EC 3.6.3.1), no gene assigned. PMID 11581500, 10856719. Closed in the default model.
- ATP [cytosol] + H2O [cytosol] + Sm (D18:1/14:0), Sphingomyelin [cytosol] => ADP [cytosol] + H+ [cytosol] + Pi [cytosol] + Sm (D18:1/14:0), Sphingomyelin [extracellular]. Transport of Sphingomyelin (D18:1/14:0), Active Transport (EC 3.6.3.44), encoded by ABCB1 or ABCC1. Closed in the default model.
- Sm (D18:1/15:0), Sphingomyelin [cytosol] => Sm (D18:1/15:0), Sphingomyelin [extracellular]. Transport of Sphingomyelin (D18:1/15:0), no gene assigned. Closed in the default model.
- Sm (D18:1/15:0), Sphingomyelin [extracellular] => Sm (D18:1/15:0), Sphingomyelin [cytosol]. Transport of Sphingomyelin (D18:1/15:0), Vescicular Transport (EC 3.6.3.1), no gene assigned. PMID 11581500, 10856719. Closed in the default model.
- ATP [cytosol] + H2O [cytosol] + Sm (D18:1/15:0), Sphingomyelin [cytosol] => ADP [cytosol] + H+ [cytosol] + Pi [cytosol] + Sm (D18:1/15:0), Sphingomyelin [extracellular]. Transport of Sphingomyelin (D18:1/15:0), Active Transport (EC 3.6.3.44), encoded by ABCB1 or ABCC1. Closed in the default model.
- Sm (D18:1/16:0), Sphingomyelin [cytosol] => Sm (D18:1/16:0), Sphingomyelin [extracellular]. Transport of Sphingomyelin (D18:1/16:0), no gene assigned. Closed in the default model.
- Sm (D18:1/16:0), Sphingomyelin [extracellular] => Sm (D18:1/16:0), Sphingomyelin [cytosol]. Transport of Sphingomyelin (D18:1/16:0), Vescicular Transport (EC 3.6.3.1), no gene assigned. PMID 11581500, 10856719. Closed in the default model.
- ATP [cytosol] + H2O [cytosol] + Sm (D18:1/16:0), Sphingomyelin [cytosol] => ADP [cytosol] + H+ [cytosol] + Pi [cytosol] + Sm (D18:1/16:0), Sphingomyelin [extracellular]. Transport of Sphingomyelin (D18:1/16:0), Active Transport (EC 3.6.3.44), encoded by ABCB1 or ABCC1. Closed in the default model.
- Sm (D18:1/16:1), Sphingomyelin [cytosol] => Sm (D18:1/16:1), Sphingomyelin [extracellular]. Transport of Sphingomyelin (D18:1/16:1), no gene assigned. Closed in the default model.
- Sm (D18:1/16:1), Sphingomyelin [extracellular] => Sm (D18:1/16:1), Sphingomyelin [cytosol]. Transport of Sphingomyelin (D18:1/16:1), Vescicular Transport (EC 3.6.3.1), no gene assigned. PMID 11581500, 10856719. Closed in the default model.
- ATP [cytosol] + H2O [cytosol] + Sm (D18:1/16:1), Sphingomyelin [cytosol] => ADP [cytosol] + H+ [cytosol] + Pi [cytosol] + Sm (D18:1/16:1), Sphingomyelin [extracellular]. Transport of Sphingomyelin (D18:1/16:1), Active Transport (EC 3.6.3.44), encoded by ABCB1 or ABCC1. Closed in the default model.
- Sm (D18:1/17:0), Sphingomyelin [cytosol] => Sm (D18:1/17:0), Sphingomyelin [extracellular]. Transport of Sphingomyelin (D18:1/17:0) (EC 2.3.1.13), no gene assigned. Closed in the default model.
- Sm (D18:1/17:0), Sphingomyelin [extracellular] => Sm (D18:1/17:0), Sphingomyelin [cytosol]. Transport of Sphingomyelin (D18:1/17:0), Vescicular (EC 3.6.3.1), no gene assigned. PMID 11581500, 10856719. Closed in the default model.
- ATP [cytosol] + H2O [cytosol] + Sm (D18:1/17:0), Sphingomyelin [cytosol] => ADP [cytosol] + H+ [cytosol] + Pi [cytosol] + Sm (D18:1/17:0), Sphingomyelin [extracellular]. Transport of Sphingomyelin (D18:1/17:0), Active (EC 3.6.3.44), encoded by ABCB1 or ABCC1. Closed in the default model.
- Sm (D18:1/18:0), Sphingomyelin [cytosol] => Sm (D18:1/18:0), Sphingomyelin [extracellular]. Transport of Sphingomyelin (D18:1/18:0), no gene assigned. Closed in the default model.
- Sm (D18:1/18:0), Sphingomyelin [extracellular] => Sm (D18:1/18:0), Sphingomyelin [cytosol]. Transport of Sphingomyelin (D18:1/18:0), Vescicular, no gene assigned. PMID 11581500, 10856719. Closed in the default model.
- ATP [cytosol] + H2O [cytosol] + Sm (D18:1/18:0), Sphingomyelin [cytosol] => ADP [cytosol] + H+ [cytosol] + Pi [cytosol] + Sm (D18:1/18:0), Sphingomyelin [extracellular]. Transport of Sphingomyelin (D18:1/18:0), Active (EC 3.6.3.44), encoded by ABCB1 or ABCC1. Closed in the default model.
- Sm (D18:1/18:1), Sphingomyelin [cytosol] => Sm (D18:1/18:1), Sphingomyelin [extracellular]. Transport of Sphingomyelin (D18:1/18:1), no gene assigned. Closed in the default model.
- Sm (D18:1/18:1), Sphingomyelin [extracellular] => Sm (D18:1/18:1), Sphingomyelin [cytosol]. Transport of Sphingomyelin (D18:1/18:1), Vescicular, no gene assigned. PMID 11581500, 10856719. Closed in the default model.
- ATP [cytosol] + H2O [cytosol] + Sm (D18:1/18:1), Sphingomyelin [cytosol] => ADP [cytosol] + H+ [cytosol] + Pi [cytosol] + Sm (D18:1/18:1), Sphingomyelin [extracellular]. Transport of Sphingomyelin (D18:1/18:1), Active (EC 3.6.3.44), encoded by ABCB1 or ABCC1. Closed in the default model.
- Sm (D18:1/20:0), Sphingomyelin [cytosol] => Sm (D18:1/20:0), Sphingomyelin [extracellular]. Transport of Sphingomyelin (D18:1/20:0), no gene assigned. Closed in the default model.
- Sm (D18:1/20:0), Sphingomyelin [extracellular] => Sm (D18:1/20:0), Sphingomyelin [cytosol]. Transport of Sphingomyelin (D18:1/20:0), Vescicular, no gene assigned. PMID 11581500, 10856719. Closed in the default model.
- ATP [cytosol] + H2O [cytosol] + Sm (D18:1/20:0), Sphingomyelin [cytosol] => ADP [cytosol] + H+ [cytosol] + Pi [cytosol] + Sm (D18:1/20:0), Sphingomyelin [extracellular]. Transport of Sphingomyelin (D18:1/20:0), Active (EC 3.6.3.44), encoded by ABCB1 or ABCC1. Closed in the default model.
- Sm (D18:1/20:1), Sphingomyelin [cytosol] => Sm (D18:1/20:1), Sphingomyelin [extracellular]. Transport of Sphingomyelin (D18:1/20:1), no gene assigned. Closed in the default model.
- Sm (D18:1/20:1), Sphingomyelin [extracellular] => Sm (D18:1/20:1), Sphingomyelin [cytosol]. Transport of Sphingomyelin (D18:1/20:1), Vescicular, no gene assigned. PMID 11581500, 10856719. Closed in the default model.
- ATP [cytosol] + H2O [cytosol] + Sm (D18:1/20:1), Sphingomyelin [cytosol] => ADP [cytosol] + H+ [cytosol] + Pi [cytosol] + Sm (D18:1/20:1), Sphingomyelin [extracellular]. Transport of Sphingomyelin (D18:1/20:1), Active (EC 3.6.3.44), encoded by ABCB1 or ABCC1. Closed in the default model.
- Sm (D18:1/21:0), Sphingomyelin [cytosol] => Sm (D18:1/21:0), Sphingomyelin [extracellular]. Transport of Sphingomyelin (D18:1/21:0), no gene assigned. Closed in the default model.
- Sm (D18:1/21:0), Sphingomyelin [extracellular] => Sm (D18:1/21:0), Sphingomyelin [cytosol]. Transport of Sphingomyelin (D18:1/21:0), Vescicular, no gene assigned. PMID 11581500, 10856719. Closed in the default model.
- ATP [cytosol] + H2O [cytosol] + Sm (D18:1/21:0), Sphingomyelin [cytosol] => ADP [cytosol] + H+ [cytosol] + Pi [cytosol] + Sm (D18:1/21:0), Sphingomyelin [extracellular]. Transport of Sphingomyelin (D18:1/21:0), Active (EC 3.6.3.44), encoded by ABCB1 or ABCC1. Closed in the default model.
- Sm (D18:1/22:0), Sphingomyelin [cytosol] => Sm (D18:1/22:0), Sphingomyelin [extracellular]. Transport of Sphingomyelin (D18:1/22:0), no gene assigned. Closed in the default model.
- Sm (D18:1/22:0), Sphingomyelin [extracellular] => Sm (D18:1/22:0), Sphingomyelin [cytosol]. Transport of Sphingomyelin (D18:1/22:0), Vescicular Transport, no gene assigned. PMID 11581500, 10856719. Closed in the default model.
- ATP [cytosol] + H2O [cytosol] + Sm (D18:1/22:0), Sphingomyelin [cytosol] => ADP [cytosol] + H+ [cytosol] + Pi [cytosol] + Sm (D18:1/22:0), Sphingomyelin [extracellular]. Transport of Sphingomyelin (D18:1/22:0), Active Transport (EC 3.6.3.44), encoded by ABCB1 or ABCC1. Closed in the default model.
- Sm (D18:1/22:1), Sphingomyelin [cytosol] => Sm (D18:1/22:1), Sphingomyelin [extracellular]. Transport of Sphingomyelin (D18:1/22:1) (EC 2.3.1.13), no gene assigned. Closed in the default model.
- Sm (D18:1/22:1), Sphingomyelin [extracellular] => Sm (D18:1/22:1), Sphingomyelin [cytosol]. Transport of Sphingomyelin (D18:1/22:1), Vescicular, no gene assigned. PMID 11581500, 10856719. Closed in the default model.
- ATP [cytosol] + H2O [cytosol] + Sm (D18:1/22:1), Sphingomyelin [cytosol] => ADP [cytosol] + H+ [cytosol] + Pi [cytosol] + Sm (D18:1/22:1), Sphingomyelin [extracellular]. Transport of Sphingomyelin (D18:1/22:1), Active (EC 3.6.3.44), encoded by ABCB1 or ABCC1. Closed in the default model.
- Sm (D18:1/23:0), Sphingomyelin [cytosol] => Sm (D18:1/23:0), Sphingomyelin [extracellular]. Transport of Sphingomyelin (D18:1/23:0), no gene assigned. Closed in the default model.
- Sm (D18:1/23:0), Sphingomyelin [extracellular] => Sm (D18:1/23:0), Sphingomyelin [cytosol]. Transport of Sphingomyelin (D18:1/23:0), Vescicular, no gene assigned. PMID 11581500, 10856719. Closed in the default model.
- ATP [cytosol] + H2O [cytosol] + Sm (D18:1/23:0), Sphingomyelin [cytosol] => ADP [cytosol] + H+ [cytosol] + Pi [cytosol] + Sm (D18:1/23:0), Sphingomyelin [extracellular]. Transport of Sphingomyelin (D18:1/23:0), Active (EC 3.6.3.44), encoded by ABCB1 or ABCC1. Closed in the default model.
- Sm (D18:0/24:0), Sphingomyelin [cytosol] => Sm (D18:0/24:0), Sphingomyelin [extracellular]. Transport of Sphingomyelin (D18:0/24:0), no gene assigned. Closed in the default model.
- Sm (D18:0/24:0), Sphingomyelin [extracellular] => Sm (D18:0/24:0), Sphingomyelin [cytosol]. Transport of Sphingomyelin (D18:0/24:0), Vescicular Transport, no gene assigned. PMID 11581500, 10856719. Closed in the default model.
- ATP [cytosol] + H2O [cytosol] + Sm (D18:0/24:0), Sphingomyelin [cytosol] => ADP [cytosol] + H+ [cytosol] + Pi [cytosol] + Sm (D18:0/24:0), Sphingomyelin [extracellular]. Transport of Sphingomyelin (D18:0/24:0), Active Transport (EC 3.6.3.44), encoded by ABCB1 or ABCC1. Closed in the default model.
- Sm (D18:0/25:0), Sphingomyelin [cytosol] => Sm (D18:0/25:0), Sphingomyelin [extracellular]. Transport of Sphingomyelin (D18:0/25:0), no gene assigned. Closed in the default model.
- Sm (D18:0/25:0), Sphingomyelin [extracellular] => Sm (D18:0/25:0), Sphingomyelin [cytosol]. Transport of Sphingomyelin (D18:0/25:0), Vescicular Transport, no gene assigned. PMID 11581500, 10856719. Closed in the default model.
- ATP [cytosol] + H2O [cytosol] + Sm (D18:0/25:0), Sphingomyelin [cytosol] => ADP [cytosol] + H+ [cytosol] + Pi [cytosol] + Sm (D18:0/25:0), Sphingomyelin [extracellular]. Transport of Sphingomyelin (D18:0/25:0), Active Transport (EC 3.6.3.44), encoded by ABCB1 or ABCC1. Closed in the default model.
- 2-Hydroxy-Isocaproate [extracellular] => 2-Hydroxy-Isocaproate [cytosol]. Transport of 2-Hydroxy-Isocaproate, Extracellular, Uptake (EC 3.6.3.44), no gene assigned. Closed in the default model.
- 2-Hydroxy-Isocaproate [cytosol] => 2-Hydroxy-Isocaproate [extracellular]. Transport of 2-Hydroxy-Isocaproate, Extracellular, Secretion, no gene assigned. Closed in the default model.
- methylamine [cytosol] <=> methylamine [extracellular]. Facilitated Diffusion via Aquaporin into Extracellular Space (EC 3.6.3.44), encoded by AQP8. PMID 15948717.
- H+ [cytosol] + methylamine [extracellular] => H+ [extracellular] + methylamine [cytosol]. Transport via Proton Antiport (Ammonium Transporter Rh Type C Or Type B) into Extracellular Space, encoded by RHBG or RHCG. Closed in the default model.
- Na+ [extracellular] + hexadecenoylcarnitine(9) [extracellular] => hexadecenoylcarnitine(9) [cytosol] + Na+ [cytosol]. Uptake via Octn2 Transporter into Extracellular Space, encoded by SLC1A5 or SLC22A5. PMID 9685390, 11306651. Closed in the default model.
- hexadecenoylcarnitine(9) [cytosol] <=> hexadecenoylcarnitine(9) [extracellular]. Passive Diffusion into Extracellular Space, no gene assigned. PMID 26037250.
- calcitriol [extracellular] => calcitriol [cytosol]. Transport As Vitamin D, encoded by NPC1L1 or SCARB1 or CD36.
- calcitriol [cytosol] => calcitriol [extracellular]. Assumed Passive Diffusion into Extracellular Space, no gene assigned. Closed in the default model.
- apoB100 [cytosol] => apoB100 [extracellular]. Transport of Apo B, Extracellular, no gene assigned. Closed in the default model.
- apoB100 [extracellular] => apoB100 [cytosol]. Transport of Apo B, Extracellular, no gene assigned. Closed in the default model.
- apoC1 [cytosol] => apoC1 [extracellular]. Transport of Apo C1, Extracellular, no gene assigned.
- apoC1 [extracellular] => apoC1 [cytosol]. Transport of Apo C1, Extracellular, no gene assigned. Closed in the default model.
- apoC2 [cytosol] => apoC2 [extracellular]. Transport of Apo C2, Extracellular, no gene assigned. Closed in the default model.
- apoC2 [extracellular] => apoC2 [cytosol]. Transport of Apo C2, Extracellular, no gene assigned. Closed in the default model.
- apoC3 [cytosol] => apoC3 [extracellular]. Transport of Apo C3, Extracellular, no gene assigned. Closed in the default model.
- apoC3 [extracellular] => apoC3 [cytosol]. Transport of Apo C3, Extracellular, no gene assigned. Closed in the default model.
- apoE [cytosol] => apoE [extracellular]. Transport of Apo E, Extracellular, no gene assigned.
- apoE [extracellular] => apoE [cytosol]. Transport of Apo E, Extracellular, no gene assigned. Closed in the default model.
- ATP [cytosol] + H2O [cytosol] + 12-Dehydrocholic acid; 12-Oxodeoxycholic acid; 12oxo-3alpha,7alpha-Dihydroxy-5beta-cholan-24-oic acid [cytosol] => ADP [cytosol] + H+ [cytosol] + Pi [cytosol] + 12-Dehydrocholic acid; 12-Oxodeoxycholic acid; 12oxo-3alpha,7alpha-Dihydroxy-5beta-cholan-24-oic acid [extracellular]. 12-Dehydrocholic acid ABC bile acid transporter, encoded by ABCC2 or ABCB11 or ABCC3 or ABCC4. PMID 25210150, 26579438, 23506869. Closed in the default model.
- HCO3- [cytosol] + 12-Dehydrocholic acid; 12-Oxodeoxycholic acid; 12oxo-3alpha,7alpha-Dihydroxy-5beta-cholan-24-oic acid [extracellular] => HCO3- [extracellular] + 12-Dehydrocholic acid; 12-Oxodeoxycholic acid; 12oxo-3alpha,7alpha-Dihydroxy-5beta-cholan-24-oic acid [cytosol]. 12-Dehydrocholic acid transport via bicarbonate countertransport, encoded by SLCO1B3 or SLCO1B1 or SLC51A or SLC51B. PMID 25210150, 26579438. Closed in the default model.
- 2 Na+ [extracellular] + 12-Dehydrocholic acid; 12-Oxodeoxycholic acid; 12oxo-3alpha,7alpha-Dihydroxy-5beta-cholan-24-oic acid [extracellular] => 2 Na+ [cytosol] + 12-Dehydrocholic acid; 12-Oxodeoxycholic acid; 12oxo-3alpha,7alpha-Dihydroxy-5beta-cholan-24-oic acid [cytosol]. 12-Dehydrocholic acid transport via sodium cotransport, encoded by SLC10A1 or SLC10A2. PMID 25210150, 26579438. Closed in the default model.
- ATP [cytosol] + H2O [cytosol] + 3-Dehydrochenodeoxychollyc acid; 7oxo-3alpha-hydroxy-5beta-cholan-24-oic acid [cytosol] => ADP [cytosol] + H+ [cytosol] + Pi [cytosol] + 3-Dehydrochenodeoxychollyc acid; 7oxo-3alpha-hydroxy-5beta-cholan-24-oic acid [extracellular]. 3-Dehydrochenodeoxycholic acid ABC bile acid transporter, encoded by ABCC2 or ABCB11 or ABCC3 or ABCC4. PMID 25210150, 26579438, 23506869. Closed in the default model.
- HCO3- [cytosol] + 3-Dehydrochenodeoxychollyc acid; 7oxo-3alpha-hydroxy-5beta-cholan-24-oic acid [extracellular] => HCO3- [extracellular] + 3-Dehydrochenodeoxychollyc acid; 7oxo-3alpha-hydroxy-5beta-cholan-24-oic acid [cytosol]. 3-Dehydrochenodeoxycholic acid transport via bicarbonate countertransport, encoded by SLCO1B3 or SLCO1B1 or SLC51A or SLC51B. PMID 25210150, 26579438. Closed in the default model.
- 2 Na+ [extracellular] + 3-Dehydrochenodeoxychollyc acid; 7oxo-3alpha-hydroxy-5beta-cholan-24-oic acid [extracellular] => 2 Na+ [cytosol] + 3-Dehydrochenodeoxychollyc acid; 7oxo-3alpha-hydroxy-5beta-cholan-24-oic acid [cytosol]. 3-Dehydrochenodeoxycholic acid transport via sodium cotransport, encoded by SLC10A1 or SLC10A2. PMID 25210150, 26579438. Closed in the default model.
- ATP [cytosol] + H2O [cytosol] + 3-Dehydrocholic acid; 3oxo-7alpha,12alpha-Dihydroxy-5beta-cholan-24-oic acid [cytosol] => ADP [cytosol] + H+ [cytosol] + Pi [cytosol] + 3-Dehydrocholic acid; 3oxo-7alpha,12alpha-Dihydroxy-5beta-cholan-24-oic acid [extracellular]. 3-Dehydrocholic acid  ABC bile acid transporter, encoded by ABCC2 or ABCB11 or ABCC3 or ABCC4. PMID 25210150, 26579438, 23506869. Closed in the default model.
- HCO3- [cytosol] + 3-Dehydrocholic acid; 3oxo-7alpha,12alpha-Dihydroxy-5beta-cholan-24-oic acid [extracellular] => HCO3- [extracellular] + 3-Dehydrocholic acid; 3oxo-7alpha,12alpha-Dihydroxy-5beta-cholan-24-oic acid [cytosol]. 3-Dehydrocholic acid  transport via bicarbonate countertransport, encoded by SLCO1B3 or SLCO1B1 or SLC51A or SLC51B. PMID 25210150, 26579438. Closed in the default model.
- 2 Na+ [extracellular] + 3-Dehydrocholic acid; 3oxo-7alpha,12alpha-Dihydroxy-5beta-cholan-24-oic acid [extracellular] => 2 Na+ [cytosol] + 3-Dehydrocholic acid; 3oxo-7alpha,12alpha-Dihydroxy-5beta-cholan-24-oic acid [cytosol]. 3-Dehydrocholic acid  transport via sodium cotransport, encoded by SLC10A1 or SLC10A2. PMID 25210150, 26579438. Closed in the default model.
- ATP [cytosol] + H2O [cytosol] + 3-dehydro-Deoxycholate [cytosol] => ADP [cytosol] + H+ [cytosol] + Pi [cytosol] + 3-dehydro-Deoxycholate [extracellular]. 3-dehydro-deoxycholic acid ABC bile acid transporter, encoded by ABCC2 or ABCB11 or ABCC3. PMID 25210150, 26579438. Closed in the default model.
- HCO3- [cytosol] + 3-dehydro-Deoxycholate [extracellular] => HCO3- [extracellular] + 3-dehydro-Deoxycholate [cytosol]. 3-dehydro-deoxycholic acid transport via bicarbonate countertransport, encoded by SLCO1B3 or SLCO1B1 or SLC51A or SLC51B. PMID 25210150, 26579438. Closed in the default model.
- 2 Na+ [extracellular] + 3-dehydro-Deoxycholate [extracellular] => 2 Na+ [cytosol] + 3-dehydro-Deoxycholate [cytosol]. 3-dehydro-deoxycholic acid transport via sodium cotransport, encoded by SLC10A1 or SLC10A2. PMID 25210150, 26579438. Closed in the default model.
- ATP [cytosol] + H2O [cytosol] + 3-dehydro-Lithocholate [cytosol] => ADP [cytosol] + H+ [cytosol] + Pi [cytosol] + 3-dehydro-Lithocholate [extracellular]. 3-dehydro-lithocholic acid ABC bile acid transporter, encoded by ABCC2 or ABCB11 or ABCC3. PMID 25210150, 26579438. Closed in the default model.
- HCO3- [cytosol] + 3-dehydro-Lithocholate [extracellular] => HCO3- [extracellular] + 3-dehydro-Lithocholate [cytosol]. 3-dehydro-lithocholic acid transport via bicarbonate countertransport, encoded by SLCO1B3 or SLCO1B1 or SLC51A or SLC51B. PMID 25210150, 26579438. Closed in the default model.
- 2 Na+ [extracellular] + 3-dehydro-Lithocholate [extracellular] => 2 Na+ [cytosol] + 3-dehydro-Lithocholate [cytosol]. 3-dehydro-lithocholic acid transport via sodium cotransport, encoded by SLC10A1 or SLC10A2. PMID 25210150, 26579438. Closed in the default model.
- ATP [cytosol] + H2O [cytosol] + 7-Dehydrochenodeoxycholic acid; 7oxo-3alpha-hydroxy-5beta-cholan-24-oic acid [cytosol] => ADP [cytosol] + H+ [cytosol] + Pi [cytosol] + 7-Dehydrochenodeoxycholic acid; 7oxo-3alpha-hydroxy-5beta-cholan-24-oic acid [extracellular]. 7-Dehydrochenodeoxycholic acid ABC bile acid transporter, encoded by ABCC2 or ABCB11 or ABCC3 or ABCC4. PMID 25210150, 26579438, 23506869. Closed in the default model.
- HCO3- [cytosol] + 7-Dehydrochenodeoxycholic acid; 7oxo-3alpha-hydroxy-5beta-cholan-24-oic acid [extracellular] => HCO3- [extracellular] + 7-Dehydrochenodeoxycholic acid; 7oxo-3alpha-hydroxy-5beta-cholan-24-oic acid [cytosol]. 7-Dehydrochenodeoxycholic acid transport via bicarbonate countertransport, encoded by SLCO1B3 or SLCO1B1 or SLC51A or SLC51B. PMID 25210150, 26579438. Closed in the default model.
- 2 Na+ [extracellular] + 7-Dehydrochenodeoxycholic acid; 7oxo-3alpha-hydroxy-5beta-cholan-24-oic acid [extracellular] => 2 Na+ [cytosol] + 7-Dehydrochenodeoxycholic acid; 7oxo-3alpha-hydroxy-5beta-cholan-24-oic acid [cytosol]. 7-Dehydrochenodeoxycholic acid transport via sodium cotransport, encoded by SLC10A1 or SLC10A2. PMID 25210150, 26579438. Closed in the default model.
- ATP [cytosol] + H2O [cytosol] + 7-Dehydrocholic acid; 7-Oxodeoxycholic acid; 7oxo-3alpha,12alpha-Dihydroxy-5beta-cholan-24-oic acid [cytosol] => ADP [cytosol] + H+ [cytosol] + Pi [cytosol] + 7-Dehydrocholic acid; 7-Oxodeoxycholic acid; 7oxo-3alpha,12alpha-Dihydroxy-5beta-cholan-24-oic acid [extracellular]. 7-Dehydrocholic acid ABC bile acid transporter, encoded by ABCC2 or ABCB11 or ABCC3 or ABCC4. PMID 25210150, 26579438, 23506869. Closed in the default model.
- HCO3- [cytosol] + 7-Dehydrocholic acid; 7-Oxodeoxycholic acid; 7oxo-3alpha,12alpha-Dihydroxy-5beta-cholan-24-oic acid [extracellular] => HCO3- [extracellular] + 7-Dehydrocholic acid; 7-Oxodeoxycholic acid; 7oxo-3alpha,12alpha-Dihydroxy-5beta-cholan-24-oic acid [cytosol]. 7-Dehydrocholic acid transport via bicarbonate countertransport, encoded by SLCO1B3 or SLCO1B1 or SLC51A or SLC51B. PMID 25210150, 26579438. Closed in the default model.
- 2 Na+ [extracellular] + 7-Dehydrocholic acid; 7-Oxodeoxycholic acid; 7oxo-3alpha,12alpha-Dihydroxy-5beta-cholan-24-oic acid [extracellular] => 2 Na+ [cytosol] + 7-Dehydrocholic acid; 7-Oxodeoxycholic acid; 7oxo-3alpha,12alpha-Dihydroxy-5beta-cholan-24-oic acid [cytosol]. 7-Dehydrocholic acid transport via sodium cotransport, encoded by SLC10A1 or SLC10A2. PMID 25210150, 26579438. Closed in the default model.
- ATP [cytosol] + H2O [cytosol] + Cholic acid 3-sulfate [cytosol] => ADP [cytosol] + H+ [cytosol] + Pi [cytosol] + Cholic acid 3-sulfate [extracellular]. Cholic acid 3-sulfate ABC bile acid transporter, encoded by ABCC2 or ABCC3 or ABCG2 or ABCC4. PMID 19131563, 25210150. Closed in the default model.
- HCO3- [cytosol] + Cholic acid 3-sulfate [extracellular] => HCO3- [extracellular] + Cholic acid 3-sulfate [cytosol]. Cholic acid 3-sulfate transport via bicarbonate countertransport, encoded by SLCO1B3 or SLCO1B1. PMID 19131563. Closed in the default model.
- ATP [cytosol] + H2O [cytosol] + Coprostanol [cytosol] => ADP [cytosol] + H+ [cytosol] + Pi [cytosol] + Coprostanol [extracellular]. Coprostanol ABC bile acid transporter, encoded by ABCC2 or ABCB11 or ABCC3 or ABCC4. PMID 25210150, 26579438, 23506869. Closed in the default model.
- HCO3- [cytosol] + Coprostanol [extracellular] => HCO3- [extracellular] + Coprostanol [cytosol]. Coprostanol transport via bicarbonate countertransport, encoded by SLCO1B3 or SLCO1B1 or SLC51A or SLC51B. PMID 25210150, 26579438. Closed in the default model.
- 2 Na+ [extracellular] + Coprostanol [extracellular] => 2 Na+ [cytosol] + Coprostanol [cytosol]. Coprostanol transport via sodium cotransport, encoded by SLC10A1 or SLC10A2. PMID 25210150, 26579438. Closed in the default model.
- ATP [cytosol] + H2O [cytosol] + Deoxycholic acid 3-sulfate [cytosol] => ADP [cytosol] + H+ [cytosol] + Pi [cytosol] + Deoxycholic acid 3-sulfate [extracellular]. Deoxycholic acid 3-sulfate ABC bile acid transporter, encoded by ABCC2 or ABCC3 or ABCG2 or ABCC4. PMID 19131563, 25210150. Closed in the default model.
- HCO3- [cytosol] + Deoxycholic acid 3-sulfate [extracellular] => HCO3- [extracellular] + Deoxycholic acid 3-sulfate [cytosol]. Deoxycholic acid 3-sulfate transport via bicarbonate countertransport, encoded by SLCO1B3 or SLCO1B1. PMID 19131563. Closed in the default model.
- ATP [cytosol] + H2O [cytosol] + Glycocholic acid 3-sulfate [cytosol] => ADP [cytosol] + H+ [cytosol] + Pi [cytosol] + Glycocholic acid 3-sulfate [extracellular]. Glycocholic acid 3-sulfate ABC bile acid transporter, encoded by ABCC2 or ABCC3 or ABCG2 or ABCC4. PMID 19131563, 25210150. Closed in the default model.
- HCO3- [cytosol] + Glycocholic acid 3-sulfate [extracellular] => HCO3- [extracellular] + Glycocholic acid 3-sulfate [cytosol]. Glycocholic acid 3-sulfate transport via bicarbonate countertransport, encoded by SLCO1B3 or SLCO1B1. PMID 19131563. Closed in the default model.
- ATP [cytosol] + H2O [cytosol] + Glycochenodeoxycholic acid 3-sulfate [cytosol] => ADP [cytosol] + H+ [cytosol] + Pi [cytosol] + Glycochenodeoxycholic acid 3-sulfate [extracellular]. Glycochenodeoxycholic acid 3-sulfate ABC bile acid transporter, encoded by ABCC2 or ABCC3 or ABCG2 or ABCC4. PMID 19131563, 25210150. Closed in the default model.
- HCO3- [cytosol] + Glycochenodeoxycholic acid 3-sulfate [extracellular] => HCO3- [extracellular] + Glycochenodeoxycholic acid 3-sulfate [cytosol]. Glycochenodeoxycholic acid 3-sulfate via bicarbonate countertransport, encoded by SLCO1B3 or SLCO1B1. PMID 19131563. Closed in the default model.
- ATP [cytosol] + H2O [cytosol] + Glycodeoxycholic acid 3-sulfate [cytosol] => ADP [cytosol] + H+ [cytosol] + Pi [cytosol] + Glycodeoxycholic acid 3-sulfate [extracellular]. Glycodeoxycholic acid 3-sulfate ABC bile acid transporter, encoded by ABCC2 or ABCC3 or ABCG2 or ABCC4. PMID 19131563, 25210150. Closed in the default model.
- HCO3- [cytosol] + Glycodeoxycholic acid 3-sulfate [extracellular] => HCO3- [extracellular] + Glycodeoxycholic acid 3-sulfate [cytosol]. Glycodeoxycholic acid 3-sulfate via bicarbonate countertransport, encoded by SLCO1B3 or SLCO1B1. PMID 19131563. Closed in the default model.
- ATP [cytosol] + H2O [cytosol] + Glycoursodeoxycholic acid 3-sulfate [cytosol] => ADP [cytosol] + H+ [cytosol] + Pi [cytosol] + Glycoursodeoxycholic acid 3-sulfate [extracellular]. Glycoursodeoxycholic acid 3-sulfate ABC bile acid transporter, encoded by ABCC2 or ABCC3 or ABCG2 or ABCC4. PMID 19131563, 25210150. Closed in the default model.
- HCO3- [cytosol] + Glycoursodeoxycholic acid 3-sulfate [extracellular] => HCO3- [extracellular] + Glycoursodeoxycholic acid 3-sulfate [cytosol]. Glycoursodeoxycholic acid 3-sulfate via bicarbonate countertransport, encoded by SLCO1B3 or SLCO1B1. PMID 19131563. Closed in the default model.
- ATP [cytosol] + H2O [cytosol] + Hyocholic acid; gamma-Muricholate [cytosol] => ADP [cytosol] + H+ [cytosol] + Pi [cytosol] + Hyocholic acid; gamma-Muricholate [extracellular]. hyocholic acid ABC bile acid transporter, encoded by ABCC2 or ABCB11 or ABCC3. PMID 25210150, 26579438. Closed in the default model.
- HCO3- [cytosol] + Hyocholic acid; gamma-Muricholate [extracellular] => HCO3- [extracellular] + Hyocholic acid; gamma-Muricholate [cytosol]. hyocholic acid transport via bicarbonate countertransport, encoded by SLCO1B3 or SLCO1B1 or SLC51A or SLC51B. PMID 25210150, 26579438. Closed in the default model.
- Hyocholic acid; gamma-Muricholate [cytosol] => Hyocholic acid; gamma-Muricholate [endoplasmic reticulum]. Bile salt transport (hyocholic acid), no gene assigned. PMID 15975683. Closed in the default model.
- 2 Na+ [extracellular] + Hyocholic acid; gamma-Muricholate [extracellular] => 2 Na+ [cytosol] + Hyocholic acid; gamma-Muricholate [cytosol]. hyocholic acid transport via sodium cotransport, encoded by SLC10A1 or SLC10A2. PMID 25210150, 26579438. Closed in the default model.
- ATP [cytosol] + H2O [cytosol] + Isochenodeoxycholic acid; 3beta,7alpha-Dihydroxy-5beta-cholanic acid [cytosol] => ADP [cytosol] + H+ [cytosol] + Pi [cytosol] + Isochenodeoxycholic acid; 3beta,7alpha-Dihydroxy-5beta-cholanic acid [extracellular]. Isochenodeoxycholic acid ABC bile acid transporter, encoded by ABCC2 or ABCB11 or ABCC3 or ABCC4. PMID 25210150, 26579438, 23506869. Closed in the default model.
- HCO3- [cytosol] + Isochenodeoxycholic acid; 3beta,7alpha-Dihydroxy-5beta-cholanic acid [extracellular] => HCO3- [extracellular] + Isochenodeoxycholic acid; 3beta,7alpha-Dihydroxy-5beta-cholanic acid [cytosol]. Isochenodeoxycholic acid transport via bicarbonate countertransport, encoded by SLCO1B3 or SLCO1B1 or SLC51A or SLC51B. PMID 25210150, 26579438. Closed in the default model.
- 2 Na+ [extracellular] + Isochenodeoxycholic acid; 3beta,7alpha-Dihydroxy-5beta-cholanic acid [extracellular] => 2 Na+ [cytosol] + Isochenodeoxycholic acid; 3beta,7alpha-Dihydroxy-5beta-cholanic acid [cytosol]. Isochenodeoxycholic acid transport via sodium cotransport, encoded by SLC10A1 or SLC10A2. PMID 25210150, 26579438. Closed in the default model.
- ATP [cytosol] + H2O [cytosol] + Isochenodeoxycholic acid; 3beta,7alpha,12alpha-Trihydroxy-5beta-cholanic acid [cytosol] => ADP [cytosol] + H+ [cytosol] + Pi [cytosol] + Isochenodeoxycholic acid; 3beta,7alpha,12alpha-Trihydroxy-5beta-cholanic acid [extracellular]. Isocholic acid ABC bile acid transporter, encoded by ABCC2 or ABCB11 or ABCC3 or ABCC4. PMID 25210150, 26579438, 23506869. Closed in the default model.
- HCO3- [cytosol] + Isochenodeoxycholic acid; 3beta,7alpha,12alpha-Trihydroxy-5beta-cholanic acid [extracellular] => HCO3- [extracellular] + Isochenodeoxycholic acid; 3beta,7alpha,12alpha-Trihydroxy-5beta-cholanic acid [cytosol]. Isocholic acid transport via bicarbonate countertransport, encoded by SLCO1B3 or SLCO1B1 or SLC51A or SLC51B. PMID 25210150, 26579438. Closed in the default model.
- 2 Na+ [extracellular] + Isochenodeoxycholic acid; 3beta,7alpha,12alpha-Trihydroxy-5beta-cholanic acid [extracellular] => 2 Na+ [cytosol] + Isochenodeoxycholic acid; 3beta,7alpha,12alpha-Trihydroxy-5beta-cholanic acid [cytosol]. Isocholic acid transport via sodium cotransport, encoded by SLC10A1 or SLC10A2. PMID 25210150, 26579438. Closed in the default model.
- ATP [cytosol] + H2O [cytosol] + Lithocholic acid 3-sulfate [cytosol] => ADP [cytosol] + H+ [cytosol] + Pi [cytosol] + Lithocholic acid 3-sulfate [extracellular]. Lithocholic acid 3-sulfate ABC bile acid transporter, encoded by ABCC2 or ABCC3 or ABCG2 or ABCC4. PMID 19131563, 25210150. Closed in the default model.
- HCO3- [cytosol] + Lithocholic acid 3-sulfate [extracellular] => HCO3- [extracellular] + Lithocholic acid 3-sulfate [cytosol]. Lithocholic acid 3-sulfate transport via bicarbonate countertransport, encoded by SLCO1B3 or SLCO1B1. PMID 19131563. Closed in the default model.
- ATP [cytosol] + H2O [cytosol] + Taurocholic acid 3-sulfate [cytosol] => ADP [cytosol] + H+ [cytosol] + Pi [cytosol] + Taurocholic acid 3-sulfate [extracellular]. Taurocholic acid 3-sulfate ABC bile acid transporter, encoded by ABCC2 or ABCC3 or ABCG2 or ABCC4. PMID 19131563, 25210150. Closed in the default model.
- HCO3- [cytosol] + Taurocholic acid 3-sulfate [extracellular] => HCO3- [extracellular] + Taurocholic acid 3-sulfate [cytosol]. Taurocholic acid 3-sulfate transport via bicarbonate countertransport, encoded by SLCO1B3 or SLCO1B1. PMID 19131563. Closed in the default model.
- ATP [cytosol] + H2O [cytosol] + Taurochenodeoxycholic acid 3-sulfate [cytosol] => ADP [cytosol] + H+ [cytosol] + Pi [cytosol] + Taurochenodeoxycholic acid 3-sulfate [extracellular]. Taurochenodeoxycholic acid 3-sulfate ABC bile acid transporter, encoded by ABCC2 or ABCC3 or ABCG2 or ABCC4. PMID 19131563, 25210150. Closed in the default model.
- HCO3- [cytosol] + Taurochenodeoxycholic acid 3-sulfate [extracellular] => HCO3- [extracellular] + Taurochenodeoxycholic acid 3-sulfate [cytosol]. Taurochenodeoxycholic acid 3-sulfate transport via bicarbonate countertransport, encoded by SLCO1B3 or SLCO1B1. PMID 19131563. Closed in the default model.
- ATP [cytosol] + H2O [cytosol] + Taurodeoxycholic acid 3-sulfate [cytosol] => ADP [cytosol] + H+ [cytosol] + Pi [cytosol] + Taurodeoxycholic acid 3-sulfate [extracellular]. Taurodeoxycholic acid 3-sulfate ABC bile acid transporter, encoded by ABCC2 or ABCC3 or ABCG2 or ABCC4. PMID 19131563, 25210150. Closed in the default model.
- HCO3- [cytosol] + Taurodeoxycholic acid 3-sulfate [extracellular] => HCO3- [extracellular] + Taurodeoxycholic acid 3-sulfate [cytosol]. Taurodeoxycholic acid 3-sulfate transport via bicarbonate countertransport, encoded by SLCO1B3 or SLCO1B1. PMID 19131563. Closed in the default model.
- ATP [cytosol] + H2O [cytosol] + Taurohyocholic acid; N-(3alpha,6alpha,7alpha-Trihydroxy-5beta-cholan-24-oyl)taurine [cytosol] => ADP [cytosol] + H+ [cytosol] + Pi [cytosol] + Taurohyocholic acid; N-(3alpha,6alpha,7alpha-Trihydroxy-5beta-cholan-24-oyl)taurine [extracellular]. taurohyocholic acid ABC bile acid transporter, encoded by ABCC2 or ABCB11 or ABCC3. PMID 25210150, 26579438. Closed in the default model.
- HCO3- [cytosol] + Taurohyocholic acid; N-(3alpha,6alpha,7alpha-Trihydroxy-5beta-cholan-24-oyl)taurine [extracellular] => HCO3- [extracellular] + Taurohyocholic acid; N-(3alpha,6alpha,7alpha-Trihydroxy-5beta-cholan-24-oyl)taurine [cytosol]. taurohyocholic acid transport via bicarbonate countertransport, encoded by SLCO1B3 or SLCO1B1 or SLC51A or SLC51B. PMID 25210150, 26579438. Closed in the default model.
- 2 Na+ [extracellular] + Taurohyocholic acid; N-(3alpha,6alpha,7alpha-Trihydroxy-5beta-cholan-24-oyl)taurine [extracellular] => 2 Na+ [cytosol] + Taurohyocholic acid; N-(3alpha,6alpha,7alpha-Trihydroxy-5beta-cholan-24-oyl)taurine [cytosol]. taurohyocholic acid transport via sodium cotransport, encoded by SLC10A1 or SLC10A2. PMID 25210150, 26579438. Closed in the default model.
- ATP [cytosol] + H2O [cytosol] + Tauroursodeoxycholic acid 3-sulfate [cytosol] => ADP [cytosol] + H+ [cytosol] + Pi [cytosol] + Tauroursodeoxycholic acid 3-sulfate [extracellular]. Tauroursodeoxycholic acid 3-sulfate ABC bile acid transporter, encoded by ABCC2 or ABCC3 or ABCG2 or ABCC4. PMID 19131563, 25210150. Closed in the default model.
- HCO3- [cytosol] + Tauroursodeoxycholic acid 3-sulfate [extracellular] => HCO3- [extracellular] + Tauroursodeoxycholic acid 3-sulfate [cytosol]. Tauroursodeoxycholic acid 3-sulfate transport via bicarbonate countertransport, encoded by SLCO1B3 or SLCO1B1. PMID 19131563. Closed in the default model.
- ATP [cytosol] + H2O [cytosol] + Ursocholic acid; 3alpha,7beta,12alpha-Trihydroxy-5beta-cholan-24-oic acid; 3alpha,7beta,12alpha-Trihydroxy-5beta-cholanic acid; 7beta-Hydroxyisocholic acid; 7-Epicholic acid [cytosol] => ADP [cytosol] + H+ [cytosol] + Pi [cytosol] + Ursocholic acid; 3alpha,7beta,12alpha-Trihydroxy-5beta-cholan-24-oic acid; 3alpha,7beta,12alpha-Trihydroxy-5beta-cholanic acid; 7beta-Hydroxyisocholic acid; 7-Epicholic acid [extracellular]. Ursocholic acid ABC bile acid transporter, encoded by ABCC2 or ABCB11 or ABCC3 or ABCC4. PMID 25210150, 26579438, 23506869. Closed in the default model.
- HCO3- [cytosol] + Ursocholic acid; 3alpha,7beta,12alpha-Trihydroxy-5beta-cholan-24-oic acid; 3alpha,7beta,12alpha-Trihydroxy-5beta-cholanic acid; 7beta-Hydroxyisocholic acid; 7-Epicholic acid [extracellular] => HCO3- [extracellular] + Ursocholic acid; 3alpha,7beta,12alpha-Trihydroxy-5beta-cholan-24-oic acid; 3alpha,7beta,12alpha-Trihydroxy-5beta-cholanic acid; 7beta-Hydroxyisocholic acid; 7-Epicholic acid [cytosol]. Ursocholic acid transport via bicarbonate countertransport, encoded by SLCO1B3 or SLCO1B1 or SLC51A or SLC51B. PMID 25210150, 26579438. Closed in the default model.
- 2 Na+ [extracellular] + Ursocholic acid; 3alpha,7beta,12alpha-Trihydroxy-5beta-cholan-24-oic acid; 3alpha,7beta,12alpha-Trihydroxy-5beta-cholanic acid; 7beta-Hydroxyisocholic acid; 7-Epicholic acid [extracellular] => 2 Na+ [cytosol] + Ursocholic acid; 3alpha,7beta,12alpha-Trihydroxy-5beta-cholan-24-oic acid; 3alpha,7beta,12alpha-Trihydroxy-5beta-cholanic acid; 7beta-Hydroxyisocholic acid; 7-Epicholic acid [cytosol]. Ursocholic acid transport via sodium cotransport, encoded by SLC10A1 or SLC10A2. PMID 25210150, 26579438. Closed in the default model.
- ATP [cytosol] + H2O [cytosol] + Ursodeoxycholic acid 3-sulfate [cytosol] => ADP [cytosol] + H+ [cytosol] + Pi [cytosol] + Ursodeoxycholic acid 3-sulfate [extracellular]. Ursodeoxycholic acid 3-sulfate ABC bile acid transporter, encoded by ABCC2 or ABCC3 or ABCG2 or ABCC4. PMID 19131563, 25210150.
- HCO3- [cytosol] + Ursodeoxycholic acid 3-sulfate [extracellular] => HCO3- [extracellular] + Ursodeoxycholic acid 3-sulfate [cytosol]. Ursodeoxycholic acid 3-sulfate transport via bicarbonate countertransport, encoded by SLCO1B3 or SLCO1B1. PMID 19131563. Closed in the default model.
- ATP [cytosol] + H2O [cytosol] + omega-muricholic acid [cytosol] => ADP [cytosol] + H+ [cytosol] + Pi [cytosol] + omega-muricholic acid [extracellular]. MAR10082, encoded by ABCB11 or ABCC3. PMID 17404808, 19498215. Closed in the default model.
- 2 Na+ [extracellular] + omega-muricholic acid [extracellular] => 2 Na+ [cytosol] + omega-muricholic acid [cytosol]. MAR10118, encoded by SLC10A1. PMID 17404808, 19498215. Closed in the default model.
- ATP [cytosol] + H2O [cytosol] + hyocholic acid [cytosol] => ADP [cytosol] + H+ [cytosol] + Pi [cytosol] + hyocholic acid [extracellular]. MAR10103, encoded by ABCB11 or ABCC3. PMID 17404808, 19498215. Closed in the default model.
- 2 Na+ [extracellular] + hyocholic acid [extracellular] => 2 Na+ [cytosol] + hyocholic acid [cytosol]. MAR10119, encoded by SLC10A1. PMID 17404808, 19498215. Closed in the default model.
- ATP [cytosol] + H2O [cytosol] + dehydrocholic acid [cytosol] => ADP [cytosol] + H+ [cytosol] + Pi [cytosol] + dehydrocholic acid [extracellular]. MAR10110, encoded by ABCB11 or ABCC3. PMID 17404808, 19498215. Closed in the default model.
- 2 Na+ [extracellular] + dehydrocholic acid [extracellular] => 2 Na+ [cytosol] + dehydrocholic acid [cytosol]. MAR10120, encoded by SLC10A1. PMID 17404808, 19498215. Closed in the default model.
- ATP [cytosol] + H2O [cytosol] + tauro-hyodeoxycholic acid [cytosol] => ADP [cytosol] + H+ [cytosol] + Pi [cytosol] + tauro-hyodeoxycholic acid [extracellular]. MAR10125, encoded by ABCB11 or ABCC3. PMID 17404808, 19498215. Closed in the default model.
- 2 Na+ [extracellular] + tauro-hyodeoxycholic acid [extracellular] => 2 Na+ [cytosol] + tauro-hyodeoxycholic acid [cytosol]. MAR10127, encoded by SLC10A1. PMID 17404808, 19498215. Closed in the default model.